Peptide metabolism in Helicobacter pylori HUP B14
Subsystem of AGORA2 Helicobacter pylori HUP B14, a genome-scale metabolic model of Helicobacter pylori HUP B14, version 2.01. It holds 18 reactions and 2 genes.
Reactions are grouped by the subsystem they have in other AGORA2 strains.

- L-alanyl-L-aspartate + H2O <-> L-alanine + L-aspartate in the cytoplasm. Hydrolysis of L-alanyl-L-aspartate (EC 3.4.11.23), encoded by HPB14_RS06210 or HPB14_RS03825.
- L-alanyl-L-glutamine + H2O <-> L-alanine + L-glutamine in the cytoplasm. Hydrolysis of L-alanyl-L-glutamine (EC 3.4.11.23), encoded by HPB14_RS06210 or HPB14_RS03825.
- L-alanyl-L-glutamate + H2O <-> L-alanine + L-glutamate in the cytoplasm. Hydrolysis of L-alanyl-L-glutamate (EC 3.4.11.23), encoded by HPB14_RS06210 or HPB14_RS03825.
- L-alanylglycine + H2O <-> L-alanine + Glycine in the cytoplasm. Hydrolysis of L-alanylglycine (EC 3.4.11.23), encoded by HPB14_RS06210 or HPB14_RS03825.
- L-alanyl-L-histidine + H2O <-> L-alanine + L-histidine in the cytoplasm. Hydrolysis of L-alanyl-L-histidine (EC 3.4.11.23), encoded by HPB14_RS06210 or HPB14_RS03825.
- L-alanyl-L-leucine + H2O <-> L-alanine + L-leucine in the cytoplasm. Hydrolysis of L-alanyl-L-leucine (EC 3.4.11.23), encoded by HPB14_RS06210 or HPB14_RS03825.
- L-alanyl-L-threonine + H2O <-> L-alanine + L-threonine in the cytoplasm. Hydrolysis of L-alanyl-L-threonine (EC 3.4.11.23), encoded by HPB14_RS06210 or HPB14_RS03825.
- H2O + L-methionyl-L-alanine <-> L-alanine + L-methionine in the cytoplasm. Hydrolysis of L-methionyl-L-alanine (EC 3.4.11.23), encoded by HPB14_RS06210 or HPB14_RS03825.
- Glycyl-L-methionine + H2O <-> Glycine + L-methionine in the cytoplasm. Hydrolysis of Glycyl-L-methionine (EC 3.4.11.23), encoded by HPB14_RS06210 or HPB14_RS03825.
- Glycyl-L-asparagine + H2O <-> L-asparagine + Glycine in the cytoplasm. Hydrolysis of Glycyl-L-asparagine (EC 3.4.11.23), encoded by HPB14_RS06210 or HPB14_RS03825.
- Glycyl-L-aspartate + H2O <-> L-aspartate + Glycine in the cytoplasm. Hydrolysis of Glycyl-L-aspartate (EC 3.4.11.23), encoded by HPB14_RS06210 or HPB14_RS03825.
- Glycyl-L-glutamine + H2O <-> L-glutamine + Glycine in the cytoplasm. Hydrolysis of Glycyl-L-glutamine (EC 3.4.11.23), encoded by HPB14_RS06210 or HPB14_RS03825.
- Glycyl-L-glutamate + H2O <-> L-glutamate + Glycine in the cytoplasm. Hydrolysis of Glycyl-L-glutamate (EC 3.4.11.23), encoded by HPB14_RS06210 or HPB14_RS03825.
- Glycylleucine + H2O <-> Glycine + L-leucine in the cytoplasm. Hydrolysis of Glycylleucine (EC 3.4.11.2), encoded by HPB14_RS06210 or HPB14_RS03825.
- Glycylphenylalanine + H2O <-> Glycine + L-phenylalanine in the cytoplasm. Hydrolysis of Glycylphenylalanine (EC 3.4.11.2), encoded by HPB14_RS06210 or HPB14_RS03825.
- Glycylproline + H2O <-> Glycine + L-proline in the cytoplasm. Hydrolysis of Prolylglycine (EC 3.4.13.18), encoded by HPB14_RS06210 or HPB14_RS03825.
- Glycyl-L-tyrosine + H2O <-> Glycine + L-tyrosine in the cytoplasm. Hydrolysis of Glycyl-L-tyrosine (EC 3.4.11.23), encoded by HPB14_RS06210 or HPB14_RS03825.
- Gly-Cys + H2O -> L-cysteine + Glycine in the cytoplasm. Gly-Cys aminopeptidase, encoded by HPB14_RS06210 or HPB14_RS03825.

Genes: HPB14_RS06210, HPB14_RS03825